# Caprolactam degradation - Sphingorhabdus sp. SMR4y
KEGG pathway sfla00930
Organism: Sphingorhabdus sp. SMR4y (Prokaryotes > Bacteria > Alphaproteobacteria > Sphingorhabdus)
Projected from a reference pathway through KEGG orthologs, so not all of it need apply to this organism.
Class: Metabolism > Xenobiotics biodegradation and metabolism

## Reactions
- epsilon-Caprolactone => 6-Hydroxyhexanoic acid. epsilon-Caprolactone + H2O <=> 6-Hydroxyhexanoic acid (R03751, EC 3.1.1.17). Catalysed by gluconolactonase: gnl (SPHFLASMR4Y_03063).
- 5-Carboxy-2-pentenoyl-CoA => (3S)-3-Hydroxyadipyl-CoA. 5-Carboxy-2-pentenoyl-CoA + H2O <=> (3S)-3-Hydroxyadipyl-CoA (R06942, EC 4.2.1.17). Catalysed by enoyl-CoA hydratase: echA8 (SPHFLASMR4Y_00126); 3-hydroxyacyl-CoA dehydrogenase / enoyl-CoA hydratase / 3-hydroxybutyryl-CoA epimerase: fadJ (SPHFLASMR4Y_02321).
- (3S)-3-Hydroxyadipyl-CoA => 3-Oxoadipyl-CoA. (3S)-3-Hydroxyadipyl-CoA + NAD+ <=> 3-Oxoadipyl-CoA + NADH + H+ (R06941, EC 1.1.1.35). Catalysed by 3-hydroxyacyl-CoA dehydrogenase / enoyl-CoA hydratase / 3-hydroxybutyryl-CoA epimerase: fadJ.
- Cyclohexyl isocyanide => N-Cyclohexylformamide. N-Cyclohexylformamide <=> Cyclohexyl isocyanide + H2O (R05771, EC 4.2.1.103). Catalysed by cyclohexyl-isocyanide hydratase: inhA (SPHFLASMR4Y_02170).
- Cyclohexane => Cyclohexanol. Cyclohexane + Oxygen + NADH + H+ <=> Cyclohexanol + NAD+ + H2O (R06945, EC 1.14.15.3). Catalysed by alkane 1-monooxygenase: alkB1 (SPHFLASMR4Y_00404).
